Exchange and demand reactions in Pseudomonas aeruginosa PAO1
Subsystem of pair4_20-220GAP (csiro/PLUM), a genome-scale metabolic model of Pseudomonas aeruginosa PAO1. It holds 217 reactions.

Boundary reactions, cytosol, closed by default: meso-2,6-Diaminoheptanedioate; 3-Phospho-D-glycerate; 4-Methyl-5-(2-hydroxyethyl)-thiazole; Acetoacetyl-CoA; Acetyl-CoA; ADP; 2-Oxoglutarate; L-Alanine; AMP; L-Arginine; L-Asparagine; L-Aspartate; ATP; Cardiolipin; CMP; CO2; Coenzyme A; CTP; L-Cysteine; dAMP; dATP; dCMP; dCTP; dGMP; dGTP; Dihydroxyacetone phosphate; dTMP; dTTP; D-Erythrose 4-phosphate; D-Fructose 6-phosphate; octadecanoate (n-C18:0); hexadecanoate (n-C16:0); Glyceraldehyde 3-phosphate; D-Glucose 6-phosphate; Glycolaldehyde; D-Glucose; L-Glutamine; L-Glutamate; Glycine; Glycerol; Glycogen C6H10O5; GMP; GTP; H2O; H+; Heme O; L-Histidine; L-Isoleucine; L-Lactate; L-Leucine; L-Lysine; Malonyl-CoA; L-Methionine; Nicotinamide adenine dinucleotide; Nicotinamide adenine dinucleotide phosphate; Nicotinamide adenine dinucleotide phosphate - reduced; Ammonium; O2; Oxaloacetate; Phosphoenolpyruvate; L-Phenylalanine; Phosphate; Diphosphate; L-Proline; Pyruvate; alpha-D-Ribose 5-phosphate; L-Serine; Siroheme; Sulfate; L-Threonine; L-Tryptophan; tetradecanoate (C14:0); L-Tyrosine; UDP-N-acetyl-D-glucosamine; UDP-N-acetylmuramate; UDPglucose; UMP; Urea; UTP; L-Valine; 5-Methyltetrahydrofolate; cardiolipin; FAD; Pseudomonas aeruginosa LPS core + KDO2-lipidA; phosphatidylethanolamine; Peptidoglycan subunit of Escherichia coli; phosphatidylglycerol; Protoheme; phosphatidylserine; Putrescine; Spermidine; Succinyl-CoA; Acetylated Alginate; L-rhamnosyl-Lrhamnosyl-3-hydroxydecanoyl-3-hydroxydecanoate; pyocyanin.
Boundary reactions, cytosol, leaves the system: Undecaprenyl diphosphate.
Boundary reactions, extracellular, leaves the system: 2-Dehydro-D-gluconate; 4-Aminobutanoate; 4-Hydroxybenzoate; 5-Methylthioadenosine; Pseudomonas aeruginosa A-band lipopolysaccharide; Aerobactin; Acetate; Acetaldehyde; Adenine; Agmatine; 2-Oxoglutarate; beta-Alanine; D-Alanine; L-Alanine; Acetylated Alginate; Allantoin; L-Arginine; L-Ascorbate; L-Asparagine; L-Aspartate; (R,R)-2,3-Butanediol; butanesulfonate; cellobiose; Choline; Citrate; L-Carnitine; Cytosine; L-Cysteine; L-Cystine; 5'-Deoxyadenosine; ethanesulfonate; Ethanol; Fe-enterobactin; Ferrichrome; N-Formyl-L-methionine; D-Fructose; Fumarate; D-Glucono-1,5-lactone; gamma-butyrobetaine; Glycolaldehyde; D-Gluconate; L-Glutamine; D-Glutamate; L-Glutamate; Glutarate; Glycine; Glycine betaine; Glycerol; sn-Glycerol 3-phosphate; Guanine; hexadecanoate (n-C16:0); hexanesulfonate; L-Histidine; Hypoxanthine; L-Isoleucine; L-Lactate; L-Leucine; L-Lysine; D-Malate; L-Malate; Malonate; D-Mannose; D-Methionine; L-Methionine; D-Mannitol; Molybdate; Methanesulfonate; cis,cis-muconate; Myristoyl-ACP (n-C14:0ACP); Myristate; Fatty acid (n-C14:0) fa2; Ni2+; Nitrite; Nitrate; octadecanoate (n-C18:0); 2-oxohexanedioic acid; L-Ornithine; Orotate; Palmitoyl-ACP (n-C16:0ACP); peptide; L-Phenylalanine; Phosphonate; 2-heptyl-3-hydroxy-4-quinolone; L-Proline; proline betaine; Putrescine; Pyruvate; D-Ribose; D-Serine; L-Serine; Spermidine; Succinate; Taurine; Thiamin; L-Threonine; Trehalose; L-Tryptophan; L-Tyrosine; Uracil; Urea; L-Valine; Xanthine; D-Xylose.
Boundary reactions, extracellular, both ways: Cadmium; CO2; Co2+; Cu2+; Fe2+; Fe3+; D-Glucose; H+; H2O; K+; Mg; Mn2+; N2; Sodium; Ammonium; O2; Phosphate; Sulfate; Zinc.